One carbon pool by folate in Fibrobacter succinogenes subsp. succinogenes S85
Subsystem of KBase model GCF_000146505.1, a genome-scale metabolic model of Fibrobacter succinogenes subsp. succinogenes S85. It holds 7 reactions and 4 genes.
The model file names no subsystems; reactions are grouped by the subsystem or pathway that their identifiers have in BiGG, VMH, KEGG or MetaCyc, so a group may be only a fragment of its pathway.

- NADP + 5-Methyltetrahydrofolate ⇌ NADPH + H+ + 5-10-Methylenetetrahydrofolate in the cytosol. 5-methyltetrahydrofolate:NADP+ oxidoreductase (EC 1.5.1.20), encoded by FSU_RS04750. KEGG R01224.
- NADP + 5-10-Methylenetetrahydrofolate ⇌ NADPH + 5-10-Methenyltetrahydrofolate in the cytosol. 5,10-methylenetetrahydrofolate:NADP+ oxidoreductase (EC 1.5.1.5), encoded by FSU_RS09440. KEGG R01220.
- H2O + 5-10-Methenyltetrahydrofolate ⇌ H+ + 10-Formyltetrahydrofolate in the cytosol. 5,10-Methenyltetrahydrofolate 5-hydrolase(decyclizing) (EC 3.5.4.9), encoded by FSU_RS09440. KEGG R01655.
- NAD + 5-Methyltetrahydrofolate ⇌ NADH + H+ + 5-10-Methylenetetrahydrofolate in the cytosol. 5-methyltetrahydrofolate:NAD+ oxidoreductase (EC 1.5.1.20), encoded by FSU_RS04750. KEGG R07168.
- ATP + 5-Formyltetrahydrofolate → ADP + Phosphate + 5-10-Methenyltetrahydrofolate in the cytosol. 5-Formyltetrahydrofolate cyclo-ligase (ADP-forming) (EC 6.3.3.2), encoded by FSU_RS04335. KEGG R02301.
- NADP + Tetrahydrofolate ⇌ NADPH + H+ + Dihydrofolate in the cytosol. 5,6,7,8-Tetrahydrofolate:NADP+ oxidoreductase (EC 1.5.1.3), encoded by FSU_RS01970. KEGG R00939.
- NADP + Dihydrofolate ⇌ NADPH + H+ + Folate in the cytosol. Dihydrofolate:NADP+ oxidoreductase (EC 1.5.1.3), encoded by FSU_RS01970. KEGG R02236.

Genes: FSU_RS04750, FSU_RS09440, FSU_RS04335, FSU_RS01970